One subsystem of Lactobacillus thailandensis DSM 22698 = JCM 13996 (Tjmoutinho/Lactobacillus), a genome-scale metabolic model of Lacticaseibacillus thailandensis DSM 22698 = JCM 13996: 6 reactions and 7 genes.
The model file names no subsystems; reactions are grouped by the subsystem or pathway that their identifiers have in BiGG, VMH, KEGG or MetaCyc, so a group may be only a fragment of its pathway.

1. D-xylose aldose-ketose-isomerase, EC 5.3.1.5
   Xylose <-> D-Lyxulose  (cytosol)
   Genes: 1423810_._4_._peg_._637

2. UTP:alpha-D-glucose-1-phosphate uridylyltransferase, EC 2.7.7.9
   UTP + Glucose-1-phosphate <-> PPi + UDP-glucose  (cytosol)
   Genes: 1423810_._4_._peg_._52

3. ATP:L-xylulose 1-phosphotransferase, EC 2.7.1.5
   ATP + L-Lyxulose <-> ADP + H+ + L-Xylulose 1-phosphate  (cytosol)
   Genes: 1423810_._4_._peg_._1292

4. L-xylulose 1-phosphate glycolaldehyde-lyase (glycerone-phosphate-forming), EC 4.1.2.19
   L-Xylulose 1-phosphate <-> Glycerone-phosphate + Glycolaldehyde  (cytosol)
   Genes: 1423810_._4_._peg_._1270

5. L-Arabitol:NADP+ 1-oxidoreductase, EC 1.1.1.21
   NADP + L-Lyxitol <-> NADPH + H+ + L-Arabinose  (cytosol)
   Genes: 1423810_._4_._peg_._1234 or 1423810_._4_._peg_._1469

6. L-Arabinose aldose-ketose-isomerase, EC 5.3.1.4
   L-Arabinose <-> L-Ribulose  (cytosol)
   Genes: 1423810_._4_._peg_._1980

Subsystem: Pentose and glucuronate interconversions